1316413.3 (emmamglass/PATHGENN): Exchange and demand reactions
Organism: Streptococcus salivarius
44 reactions.

Boundary reactions, extracellular, both ways: Fe2+; Mn2+; Nicotinamide; Riboflavin; L-Tyrosine; Co2+; Mg; L-Valine; PAN; Cl-; BIOT; L-Arginine; Phosphate; L-Tryptophan; L-Histidine; Pyridoxol; L-Proline; L-Leucine; Thyminose; Cytosine; L-Methionine; Ca2+; K+; L-Glutamate; Folate; L-Lysine; L-Cysteine; Na+; HYXN; L-Isoleucine; L-Alanine; L-Asparagine; L-Aspartate; L-Glutamine; Glycine; L-Phenylalanine; L-Serine; L-Threonine; D-Glucose.

Boundary reactions, cytosol, both ways: NH3; Sulfite; Nitrite; Sulfate.

Boundary reactions, cytosol, leaves the system: Biomass.